A KEGG organism pathway
Organism: Mya arenaria (softshell) (Eukaryotes > Animals > other Protostomes > Mollusks)
Derived from the reference map by orthology, which does not show that the pathway is active here.
Only part of this genome's gene assignments is listed here. (part 2 of 8)

Reaction sequence 12 (genes listed for only part of it)
1. 4-Hydroxybenzoate + all-trans-Polyprenyl diphosphate <=> 4-Hydroxy-3-polyprenylbenzoate. all-trans-Polyprenyl diphosphate + 4-Hydroxybenzoate <=> 4-Hydroxy-3-polyprenylbenzoate + Diphosphate (R05000, EC 2.5.1.39). Catalysed by 4-hydroxybenzoate polyprenyltransferase: 128217281.
2. 4-Hydroxy-3-polyprenylbenzoate <=> 3,4-Dihydroxy-5-polyprenylbenzoate. 4-Hydroxy-3-polyprenylbenzoate + 2 Reduced [2Fe-2S] ferredoxin + Oxygen + 2 H+ <=> 3,4-Dihydroxy-5-polyprenylbenzoate + 2 Oxidized [2Fe-2S] ferredoxin + H2O (R08770, EC 1.14.15.45). Catalysed by 4-hydroxy-3-polyprenylbenzoate 5-hydroxylase / 2-methoxy-6-polyprenylphenol 4-hydroxylase: 128209922.
3. 3,4-Dihydroxy-5-polyprenylbenzoate <=> 3-Methoxy-4-hydroxy-5-polyprenylbenzoate. 3,4-Dihydroxy-5-polyprenylbenzoate + S-Adenosyl-L-methionine <=> 3-Methoxy-4-hydroxy-5-polyprenylbenzoate + S-Adenosyl-L-homocysteine (R08771, EC 2.1.1.114). Catalysed by polyprenyldihydroxybenzoate methyltransferase / 3-demethylubiquinol 3-O-methyltransferase: 128237377.
4. 3-Methoxy-4-hydroxy-5-polyprenylbenzoate <=> 2-Polyprenyl-6-methoxyphenol. 3-Methoxy-4-hydroxy-5-polyprenylbenzoate <=> 2-Polyprenyl-6-methoxyphenol + CO2 (R08772, EC 4.1.1.130). Catalysed by 4-hydroxy-3-methoxy-5-polyprenylbenzoate decarboxylase: 128223705.
5. 2-Polyprenyl-6-methoxyphenol <=> 2-Methoxy-6-all-trans-polyprenyl-1,4-benzoquinol. 2-Polyprenyl-6-methoxyphenol + 2 Reduced [2Fe-2S] ferredoxin + Oxygen + 2 H+ <=> 2-Methoxy-6-all-trans-polyprenyl-1,4-benzoquinol + 2 Oxidized [2Fe-2S] ferredoxin + H2O (R13426, EC 1.14.15.46). Catalysed by 4-hydroxy-3-polyprenylbenzoate 5-hydroxylase / 2-methoxy-6-polyprenylphenol 4-hydroxylase: 128209922.
6. 2-Methoxy-6-all-trans-polyprenyl-1,4-benzoquinol <=> 5-Methoxy-2-methyl-3-(all-trans-polyprenyl)benzene-1,4-diol. Reaction R09737.
7. 5-Methoxy-2-methyl-3-(all-trans-polyprenyl)benzene-1,4-diol => 2-Polyprenyl-3-methyl-6-methoxy-1,4-benzoquinone. Reaction R13456.
8. 2-Polyprenyl-3-methyl-6-methoxy-1,4-benzoquinone <=> 2-Polyprenyl-3-methyl-5-hydroxy-6-methoxy-1,4-benzoquinone. Reaction R13408.
9. 2-Polyprenyl-3-methyl-5-hydroxy-6-methoxy-1,4-benzoquinone <=> Ubiquinone. 2-Polyprenyl-3-methyl-5-hydroxy-6-methoxy-1,4-benzoquinone + S-Adenosyl-L-methionine <=> Ubiquinone + S-Adenosyl-L-homocysteine (R08781, EC 2.1.1.64). Catalysed by polyprenyldihydroxybenzoate methyltransferase / 3-demethylubiquinol 3-O-methyltransferase: 128237377.

Reaction sequence 13
1. IMP <=> Xanthosine 5'-phosphate. IMP + NAD+ + H2O <=> Xanthosine 5'-phosphate + NADH + H+ (R01130, EC 1.1.1.205). Catalysed by IMP dehydrogenase: 128218523.
2. Xanthosine 5'-phosphate <=> GMP. ATP + Xanthosine 5'-phosphate + Ammonia <=> AMP + Diphosphate + GMP (R01230, EC 6.3.5.2). Catalysed by GMP synthase (glutamine-hydrolysing): 128202922. Alternatively: ATP + Xanthosine 5'-phosphate + L-Glutamine + H2O <=> AMP + Diphosphate + GMP + L-Glutamate (R01231, EC 6.3.5.2). Catalysed by GMP synthase (glutamine-hydrolysing): 128202922.
3. GMP <=> GDP. ATP + GMP <=> ADP + GDP (R00332, EC 2.7.4.8). Catalysed by guanylate kinase: 128240709.
4. GDP <=> GTP. ATP + GDP <=> ADP + GTP (R00330, EC 2.7.4.6). Catalysed by nucleoside-diphosphate kinase: 128226509; adenylate/nucleoside-diphosphate kinase: 128238609.

Reaction sequence 14
1. UMP <=> UDP. ATP + UMP <=> ADP + UDP (R00158, EC 2.7.4.14). Catalysed by UMP-CMP kinase: 128214263; UMP-CMP kinase 2, mitochondrial: 128229809.
2. UDP <=> UTP. ATP + UDP <=> ADP + UTP (R00156, EC 2.7.4.6). Catalysed by nucleoside-diphosphate kinase: 128226509; adenylate/nucleoside-diphosphate kinase: 128238609.
3. UTP <=> CTP. ATP + UTP + Ammonia <=> ADP + Orthophosphate + CTP (R00571, EC 6.3.4.2). Catalysed by CTP synthase: 128238500. Alternatively: ATP + UTP + L-Glutamine + H2O <=> ADP + Orthophosphate + CTP + L-Glutamate (R00573, EC 6.3.4.2). Catalysed by CTP synthase: 128238500.
4. CTP <=> CDP. ATP + CDP <=> ADP + CTP (R00570, EC 2.7.4.6). Catalysed by nucleoside-diphosphate kinase: 128226509; adenylate/nucleoside-diphosphate kinase: 128238609.

Reaction sequence 15 (genes listed for only part of it)
1. L-Tryptophan <=> L-Formylkynurenine. L-Tryptophan + Oxygen <=> L-Formylkynurenine (R00678, EC 1.13.11.52). Catalysed by indoleamine 2,3-dioxygenase: 128222394.
2. L-Formylkynurenine <=> L-Kynurenine. Reaction R01959.
3. L-Kynurenine <=> 3-Hydroxy-L-kynurenine. Reaction R01960.
4. 3-Hydroxy-L-kynurenine <=> 3-Hydroxyanthranilate. 3-Hydroxy-L-kynurenine + H2O <=> 3-Hydroxyanthranilate + L-Alanine (R02668, EC 3.7.1.3). Catalysed by kynureninase: 128206902.
5. 3-Hydroxyanthranilate <=> 2-Amino-3-carboxymuconate semialdehyde. 3-Hydroxyanthranilate + Oxygen <=> 2-Amino-3-carboxymuconate semialdehyde (R02665, EC 1.13.11.6). Catalysed by 3-hydroxyanthranilate 3,4-dioxygenase: 128209359.
6. 2-Amino-3-carboxymuconate semialdehyde <=> 2-Aminomuconate semialdehyde. 2-Amino-3-carboxymuconate semialdehyde <=> 2-Aminomuconate semialdehyde + CO2 (R04323, EC 4.1.1.45). Catalysed by aminocarboxymuconate-semialdehyde decarboxylase: 128234175.
7. 2-Aminomuconate semialdehyde <=> 2-Aminomuconate. 2-Aminomuconate semialdehyde + NAD+ + H2O <=> 2-Aminomuconate + H+ + NADH (R03889, EC 1.2.1.32). Catalysed by aminomuconate-semialdehyde dehydrogenase: 128217236.

Reaction sequence 16
1. beta-D-Glucose 6-phosphate <=> D-Glucono-1,5-lactone 6-phosphate. beta-D-Glucose 6-phosphate + NADP+ <=> D-Glucono-1,5-lactone 6-phosphate + NADPH + H+ (R02736, EC 1.1.1.363, 1.1.1.49). Catalysed by glucose-6-phosphate 1-dehydrogenase: 128217222; hexose-6-phosphate dehydrogenase: 128232971. Alternatively: beta-D-Glucose 6-phosphate + NAD+ <=> D-Glucono-1,5-lactone 6-phosphate + NADH + H+ (R10907, EC 1.1.1.363). Catalysed by glucose-6-phosphate 1-dehydrogenase: 128217222.
2. D-Glucono-1,5-lactone 6-phosphate <=> 6-Phospho-D-gluconate. D-Glucono-1,5-lactone 6-phosphate + H2O <=> 6-Phospho-D-gluconate (R02035, EC 3.1.1.31). Catalysed by 6-phosphogluconolactonase: 128224886; hexose-6-phosphate dehydrogenase: 128232971.
3. 6-Phospho-D-gluconate <=> D-Ribulose 5-phosphate. 6-Phospho-D-gluconate + NADP+ <=> D-Ribulose 5-phosphate + CO2 + NADPH + H+ (R01528, EC 1.1.1.44). Catalysed by 6-phosphogluconate dehydrogenase: 128202886. Alternatively: 6-Phospho-D-gluconate + NAD+ <=> D-Ribulose 5-phosphate + CO2 + NADH + H+ (R10221, EC 1.1.1.343). Catalysed by 6-phosphogluconate dehydrogenase: 128202886.

Reaction sequence 17 (genes listed for only part of it)
1. UDP <=> dUDP. dUDP + Thioredoxin disulfide + H2O <=> Thioredoxin + UDP (R02018, EC 1.17.4.1). Catalysed by ribonucleoside-diphosphate reductase subunit M1: 128227891.
2. dUDP <=> dUTP. ATP + dUDP <=> ADP + dUTP (R02331, EC 2.7.4.6). Catalysed by nucleoside-diphosphate kinase: 128226509; adenylate/nucleoside-diphosphate kinase: 128238609.
3. dUTP <=> dUMP. Reaction R02100.
4. dUMP <=> dTMP. dUMP + 5,10-Methylenetetrahydrofolate <=> Dihydrofolate + dTMP (R02101, EC 2.1.1.45). Catalysed by thymidylate synthase: 128229734.
5. dTMP <=> dTDP. ATP + dTMP <=> ADP + dTDP (R02094, EC 2.7.4.9). Catalysed by dTMP kinase: 128219842.
6. dTDP <=> dTTP. ATP + dTDP <=> ADP + dTTP (R02093, EC 2.7.4.6). Catalysed by nucleoside-diphosphate kinase: 128226509; adenylate/nucleoside-diphosphate kinase: 128238609.

Reaction sequence 18
1. GMP <=> Guanosine. GMP + H2O <=> Guanosine + Orthophosphate (R01227, EC 3.1.3.5). Catalysed by 5'-nucleotidase: 128238178.
2. Guanosine <=> Guanine. Guanosine + Orthophosphate <=> Guanine + alpha-D-Ribose 1-phosphate (R02147, EC 2.4.2.1). Catalysed by purine-nucleoside phosphorylase: 128243371.
3. Guanine <=> Xanthine. Guanine + H2O <=> Xanthine + Ammonia (R01676, EC 3.5.4.3). Catalysed by guanine deaminase: 128220217.
4. Xanthine <=> Urate. Reaction R02103 (128207518, 128218525, 128229779, 128241703), as in step 7 of reaction sequence 7. Alternatively: Reaction R02107 (128207518, 128218525, 128229779, 128241703), as in step 7 of reaction sequence 7.

Reaction sequence 19 (genes listed for only part of it)
1. L-Tryptophan <=> L-Formylkynurenine. Reaction R00678 (128222394), as in step 1 of reaction sequence 15.
2. L-Formylkynurenine <=> L-Kynurenine. Reaction R01959.
3. L-Kynurenine <=> 3-Hydroxy-L-kynurenine. Reaction R01960.
4. 3-Hydroxy-L-kynurenine <=> 3-Hydroxyanthranilate. Reaction R02668 (128206902), as in step 4 of reaction sequence 15.
5. 3-Hydroxyanthranilate <=> 2-Amino-3-carboxymuconate semialdehyde. Reaction R02665 (128209359), as in step 5 of reaction sequence 15.
6. 2-Amino-3-carboxymuconate semialdehyde <=> Quinolinate. Quinolinate + H2O <=> 2-Amino-3-carboxymuconate semialdehyde (R04293). Non-enzymatic.
7. Quinolinate <=> Nicotinate D-ribonucleotide. Nicotinate D-ribonucleotide + Diphosphate + CO2 <=> Quinolinate + 5-Phospho-alpha-D-ribose 1-diphosphate (R03348, EC 2.4.2.19). Catalysed by nicotinate-nucleotide pyrophosphorylase (carboxylating): 128231638.
8. Nicotinate D-ribonucleotide <=> Deamino-NAD+. ATP + Nicotinate D-ribonucleotide <=> Diphosphate + Deamino-NAD+ (R03005, EC 2.7.7.1, 2.7.7.18). Catalysed by nicotinamide mononucleotide adenylyltransferase: 128211258.
9. Deamino-NAD+ <=> NAD+. Reaction R00189 or R00257.

Reaction sequence 20 (genes listed for only part of it)
1. Uracil <=> 5,6-Dihydrouracil. 5,6-Dihydrouracil + NADP+ <=> Uracil + NADPH + H+ (R00978, EC 1.3.1.2). Catalysed by dihydropyrimidine dehydrogenase (NADP+): 128214235.
2. 5,6-Dihydrouracil <=> 3-Ureidopropionate. 5,6-Dihydrouracil + H2O <=> 3-Ureidopropionate (R02269, EC 3.5.2.2). Catalysed by dihydropyrimidinase: 128231326.
3. 3-Ureidopropionate <=> beta-Alanine. Reaction R00905.
4. New starting compound: Thymine <=> (R)-5,6-Dihydrothymine. (R)-5,6-Dihydrothymine + NADP+ <=> Thymine + NADPH + H+ (R01415, EC 1.3.1.2). Catalysed by dihydropyrimidine dehydrogenase (NADP+): 128214235.
5. (R)-5,6-Dihydrothymine <=> (R)-3-Ureidoisobutyrate. (R)-5,6-Dihydrothymine + H2O <=> (R)-3-Ureidoisobutyrate (R03055, EC 3.5.2.2). Catalysed by dihydropyrimidinase: 128231326.
6. (R)-3-Ureidoisobutyrate <=> (R)-3-Amino-2-methylpropanoate. Reaction R04666.

Reaction sequence 21
1. 1-Phosphatidyl-D-myo-inositol <=> 1-Phosphatidyl-1D-myo-inositol 4-phosphate. ATP + 1-Phosphatidyl-D-myo-inositol <=> ADP + 1-Phosphatidyl-1D-myo-inositol 4-phosphate (R03361, EC 2.7.1.67). Catalysed by phosphatidylinositol 4-kinase A: 128231280; phosphatidylinositol 4-kinase B: 128205784.
2. 1-Phosphatidyl-1D-myo-inositol 4-phosphate <=> 1-Phosphatidyl-D-myo-inositol 4,5-bisphosphate. ATP + 1-Phosphatidyl-1D-myo-inositol 4-phosphate <=> ADP + 1-Phosphatidyl-D-myo-inositol 4,5-bisphosphate (R03469, EC 2.7.1.68). Catalysed by phosphatidylinositol-4-phosphate 5-kinase-like protein 1: 128224154.
3. 1-Phosphatidyl-D-myo-inositol 4,5-bisphosphate <=> D-myo-Inositol 1,4,5-trisphosphate. 1-Phosphatidyl-D-myo-inositol 4,5-bisphosphate + H2O <=> D-myo-Inositol 1,4,5-trisphosphate + 1,2-Diacyl-sn-glycerol (R03435, EC 3.1.4.11). Catalysed by phosphatidylinositol phospholipase C, delta: 128231944; phosphatidylinositol phospholipase C, beta: 128207993.
4. D-myo-Inositol 1,4,5-trisphosphate <=> 1D-myo-Inositol 1,3,4,5-tetrakisphosphate. ATP + D-myo-Inositol 1,4,5-trisphosphate <=> ADP + 1D-myo-Inositol 1,3,4,5-tetrakisphosphate (R03433, EC 2.7.1.127). Catalysed by 1D-myo-inositol-triphosphate 3-kinase: 128240591.

Reaction sequence 22 (genes listed for only part of it)
1. L-Histidine <=> Urocanate. L-Histidine <=> Urocanate + Ammonia (R01168, EC 4.3.1.3). Catalysed by histidine ammonia-lyase: 128216707.
2. Urocanate <=> 4-Imidazolone-5-propanoate. 4-Imidazolone-5-propanoate <=> Urocanate + H2O (R02914, EC 4.2.1.49). Catalysed by urocanate hydratase: 128218072.
3. 4-Imidazolone-5-propanoate <=> N-Formimino-L-glutamate. 4-Imidazolone-5-propanoate + H2O <=> N-Formimino-L-glutamate (R02288, EC 3.5.2.7). Catalysed by imidazolonepropionase: 128216708.
4. N-Formimino-L-glutamate <=> N-Formyl-L-glutamate. Reaction R02286.
5. N-Formyl-L-glutamate <=> L-Glutamate. Reaction R00525.
  Alternative to steps 4-5: N-Formimino-L-glutamate <=> L-Glutamate. 5-Formiminotetrahydrofolate + L-Glutamate <=> Tetrahydrofolate + N-Formimino-L-glutamate (R02287, EC 2.1.2.5). Catalysed by glutamate formiminotransferase / formiminotetrahydrofolate cyclodeaminase: 128233837.

Reaction sequence 23 (genes listed for only part of it)
1. D-Fructose 6-phosphate + D-Glyceraldehyde 3-phosphate <=> D-Erythrose 4-phosphate + D-Xylulose 5-phosphate (R01067, EC 2.2.1.1). Catalysed by transketolase: 128216848.
2. D-Erythrose 4-phosphate + D-Fructose 6-phosphate <=> Sedoheptulose 7-phosphate + D-Glyceraldehyde 3-phosphate. Sedoheptulose 7-phosphate + D-Glyceraldehyde 3-phosphate <=> D-Erythrose 4-phosphate + D-Fructose 6-phosphate (R08575, EC 2.2.1.2). Catalysed by transaldolase: 128239187.
3. Sedoheptulose 7-phosphate + D-Glyceraldehyde 3-phosphate <=> D-Ribose 5-phosphate + D-Xylulose 5-phosphate (R01641, EC 2.2.1.1). Catalysed by transketolase: 128216848.
4. D-Xylulose 5-phosphate <=> D-Ribulose 5-phosphate. D-Ribulose 5-phosphate <=> D-Xylulose 5-phosphate (R01529, EC 5.1.3.1). Catalysed by ribulose-phosphate 3-epimerase: 128234689.
5. D-Ribulose 5-phosphate <=> D-Ribose 5-phosphate. Reaction R01056.

Reaction sequence 24 (genes listed for only part of it)
1. Pantothenate <=> D-4'-Phosphopantothenate. ATP + Pantothenate <=> ADP + D-4'-Phosphopantothenate (R03018, EC 2.7.1.33). Catalysed by type II pantothenate kinase: 128212272.
2. D-4'-Phosphopantothenate <=> (R)-4'-Phosphopantothenoyl-L-cysteine. ATP + D-4'-Phosphopantothenate + L-Cysteine <=> AMP + Diphosphate + (R)-4'-Phosphopantothenoyl-L-cysteine (R04230, EC 6.3.2.51). Catalysed by phosphopantothenate---cysteine ligase (ATP): 128234560.
3. (R)-4'-Phosphopantothenoyl-L-cysteine <=> Pantetheine 4'-phosphate. Reaction R03269.
4. Pantetheine 4'-phosphate <=> Dephospho-CoA. ATP + Pantetheine 4'-phosphate <=> Diphosphate + Dephospho-CoA (R03035, EC 2.7.7.3). Catalysed by phosphopantetheine adenylyltransferase / dephospho-CoA kinase: 128229711.
5. Dephospho-CoA <=> CoA. ATP + Dephospho-CoA <=> ADP + CoA (R00130, EC 2.7.1.24). Catalysed by phosphopantetheine adenylyltransferase / dephospho-CoA kinase: 128229711.

Reaction sequence 25
1. Glycine + Lipoylprotein <=> [Protein]-S8-aminomethyldihydrolipoyllysine + CO2 (R03425, EC 1.4.4.2). Catalysed by glycine cleavage system P protein (glycine dehydrogenase): 128213600.
2. [Protein]-S8-aminomethyldihydrolipoyllysine + Tetrahydrofolate <=> Dihydrolipoylprotein + 5,10-Methylenetetrahydrofolate + Ammonia (R04125, EC 2.1.2.10). Catalysed by glycine cleavage system T protein (aminomethyltransferase): 128217253.
3. Dihydrolipoylprotein <=> Lipoylprotein. Dihydrolipoylprotein + NAD+ <=> Lipoylprotein + NADH + H+ (R03815, EC 1.8.1.4). Catalysed by dihydrolipoyl dehydrogenase: 128218309.
4. From the substrate of step 2: Glycine + Tetrahydrofolate <=> Ammonia + 5,10-Methylenetetrahydrofolate. Glycine + Tetrahydrofolate + NAD+ <=> 5,10-Methylenetetrahydrofolate + Ammonia + CO2 + NADH + H+ (R01221, EC 1.4.1.27). Catalysed by glycine cleavage system P protein (glycine dehydrogenase): 128213600; dihydrolipoyl dehydrogenase: 128218309; glycine cleavage system T protein (aminomethyltransferase): 128217253; glycine cleavage system H protein: 128242337.

Reaction sequence 26 (genes listed for only part of it)
1. Dermatan sulfate <=> (GalNAc)2 (GlcA)1 (LIdoA)1 (S)3. Reaction R07820.
2. (GalNAc)2 (GlcA)1 (LIdoA)1 (S)3 <=> (GalNAc)2 (GlcA)1 (LIdoA)1 (S)2. G13041 + H2O <=> G13042 + Sulfate (R07821, EC 3.1.6.13). Catalysed by iduronate 2-sulfatase: 128229388.
3. (GalNAc)2 (GlcA)1 (LIdoA)1 (S)2 <=> (GalNAc)2 (GlcA)1 (S)2. G13042 + H2O <=> G12336 + L-Iduronic acid (R07822, EC 3.2.1.76). Catalysed by L-iduronidase: 128210418.
4. (GalNAc)2 (GlcA)1 (S)2 <=> (GalNAc)2 (GlcA)1 (S)1. G12336 + H2O <=> G13043 + Sulfate (R07823, EC 3.1.6.12). Catalysed by arylsulfatase B: 128221839, 128221841.
5. (GalNAc)2 (GlcA)1 (S)1 <=> DWA-2. G13043 + H2O <=> DWA-2 + N-Acetylgalactosamine (R07824, EC 3.2.1.35). Catalysed by hyaluronoglucosaminidase: 128245981.

Reaction sequence 27 (genes listed for only part of it)
1. Keratan sulfate <=> (Gal)2 (GlcNAc)2 (S)3. Reaction R07805.
2. (Gal)2 (GlcNAc)2 (S)3 <=> (Gal)2 (GlcNAc)2 (S)2. G01945 + H2O <=> G01977 + Sulfate (R07806, EC 3.1.6.4). Catalysed by N-acetylgalactosamine-6-sulfatase: 128243309.
3. (Gal)2 (GlcNAc)2 (S)2 <=> (Gal)1 (GlcNAc)2 (S)2. G01977 + H2O <=> G13073 + D-Galactose (R07807, EC 3.2.1.23). Catalysed by beta-galactosidase: 128227062.
4. (Gal)1 (GlcNAc)2 (S)2 <=> (Gal)1 (GlcNAc)2 (S)1. Reaction R07808.
5. (Gal)1 (GlcNAc)2 (S)1 <=> (Gal)1 (GlcNAc)1 (S)1. G13074 + H2O <=> G01391 + N-Acetyl-D-glucosamine (R07809, EC 3.2.1.52). Catalysed by hexosaminidase: 128242627.
  Alternative to steps 4-5: (Gal)1 (GlcNAc)2 (S)2 <=> (Gal)1 (GlcNAc)1 (S)1. G13073 + H2O <=> G01391 + N-Acetyl-D-glucosamine 6-sulfate (R07810, EC 3.2.1.52). Catalysed by hexosaminidase: 128242627.

Reaction sequence 28
1. sn-Glycerol 3-phosphate <=> 1-Acyl-sn-glycerol 3-phosphate. sn-Glycerol 3-phosphate + Acyl-CoA <=> 1-Acyl-sn-glycerol 3-phosphate + CoA (R00851, EC 2.3.1.15). Catalysed by glycerol-3-phosphate O-acyltransferase 1/2: 128211330; glycerol-3-phosphate O-acyltransferase 3/4: 128212072.
2. 1-Acyl-sn-glycerol 3-phosphate <=> Phosphatidate. Phosphatidate + CoA <=> 1-Acyl-sn-glycerol 3-phosphate + Acyl-CoA (R02241, EC 2.3.1.51). Catalysed by lysocardiolipin and lysophospholipid acyltransferase: 128207973, 128218843; lysophospholipid acyltransferase 1/2: 128205818; lysophosphatidic acid acyltransferase / lysophosphatidylinositol acyltransferase: 128238439.
3. Phosphatidate <=> 1,2-Diacyl-sn-glycerol. Phosphatidate + H2O <=> 1,2-Diacyl-sn-glycerol + Orthophosphate (R02239, EC 3.1.3.4). Catalysed by phospholipid phosphatase: 128213282, 128213556, 128213557, 128213832, 128241001; phosphatidate phosphatase LPIN: 128205772.
4. 1,2-Diacyl-sn-glycerol <=> Triacylglycerol. Triacylglycerol + CoA <=> 1,2-Diacyl-sn-glycerol + Acyl-CoA (R02251, EC 2.3.1.20). Catalysed by diacylglycerol O-acyltransferase 1: 128243047.

Reaction sequence 29
1. D-Fructose 6-phosphate <=> D-Glucosamine 6-phosphate. L-Glutamine + D-Fructose 6-phosphate <=> L-Glutamate + D-Glucosamine 6-phosphate (R00768, EC 2.6.1.16). Catalysed by glutamine---fructose-6-phosphate transaminase (isomerizing): 128210465.
2. D-Glucosamine 6-phosphate <=> N-Acetyl-D-glucosamine 6-phosphate. Acetyl-CoA + D-Glucosamine 6-phosphate <=> CoA + N-Acetyl-D-glucosamine 6-phosphate (R02058, EC 2.3.1.4). Catalysed by glucosamine-phosphate N-acetyltransferase: 128208855.
3. N-Acetyl-D-glucosamine 6-phosphate <=> N-Acetyl-alpha-D-glucosamine 1-phosphate (R08193, EC 5.4.2.3). Catalysed by phosphoacetylglucosamine mutase: 128212030.
4. N-Acetyl-alpha-D-glucosamine 1-phosphate <=> UDP-N-acetyl-alpha-D-glucosamine. UTP + N-Acetyl-alpha-D-glucosamine 1-phosphate <=> Diphosphate + UDP-N-acetyl-alpha-D-glucosamine (R00416, EC 2.7.7.23). Catalysed by UDP-N-acetylglucosamine/UDP-N-acetylgalactosamine diphosphorylase: 128231340.

Reaction sequence 30
1. C22970 <=> C22971. C22970 + H2O <=> C22971 + Hexadecanoic acid (R13398, EC 3.-.-.-). Catalysed by GPI inositol-deacylase: 128220328.
2. C22971 <=> C22963. C22971 + H2O <=> C22963 + Ethanolamine phosphate (R13399, EC 3.1.-.-). Catalysed by ethanolamine phosphate phosphodiesterase: 128245128.
3. C22963 <=> C22964. C22963 + H2O <=> C22964 + Unsaturated fatty acid (R13394, EC 3.1.1.-). Catalysed by post-GPI attachment to proteins factor 3: 128232355.
4. C22964 <=> C22965. C22964 + Stearoyl-CoA <=> C22965 + CoA (R13396, EC 2.3.1.-). Catalysed by post-GPI attachment to proteins factor 2: 128226605, 128226725.

Reaction sequence 31
1. 3-Phospho-D-glycerate <=> 3-Phosphonooxypyruvate. 3-Phospho-D-glycerate + NAD+ <=> 3-Phosphonooxypyruvate + NADH + H+ (R01513, EC 1.1.1.95). Catalysed by D-3-phosphoglycerate dehydrogenase / 2-oxoglutarate reductase: 128239203.
2. 3-Phosphonooxypyruvate <=> O-Phospho-L-serine. O-Phospho-L-serine + 2-Oxoglutarate <=> 3-Phosphonooxypyruvate + L-Glutamate (R04173, EC 2.6.1.52). Catalysed by phosphoserine aminotransferase: 128217174.
3. O-Phospho-L-serine <=> L-Serine. O-Phospho-L-serine + H2O <=> L-Serine + Orthophosphate (R00582, EC 3.1.3.3). Catalysed by phosphoserine phosphatase: 128216543.

Reaction sequence 32
1. Dimethylallyl diphosphate + Isopentenyl diphosphate <=> Geranyl diphosphate. Dimethylallyl diphosphate + Isopentenyl diphosphate <=> Diphosphate + Geranyl diphosphate (R01658, EC 2.5.1.1). Catalysed by farnesyl diphosphate synthase: 128233065; geranylgeranyl diphosphate synthase, type III: 128219815.
2. Geranyl diphosphate + Isopentenyl diphosphate <=> trans,trans-Farnesyl diphosphate. Geranyl diphosphate + Isopentenyl diphosphate <=> Diphosphate + trans,trans-Farnesyl diphosphate (R02003, EC 2.5.1.10). Catalysed by farnesyl diphosphate synthase: 128233065; geranylgeranyl diphosphate synthase, type III: 128219815.
3. trans,trans-Farnesyl diphosphate + Isopentenyl diphosphate <=> Geranylgeranyl diphosphate. trans,trans-Farnesyl diphosphate + Isopentenyl diphosphate <=> Diphosphate + Geranylgeranyl diphosphate (R02061, EC 2.5.1.29). Catalysed by geranylgeranyl diphosphate synthase, type III: 128219815.

Reaction sequence 33 (genes listed for only part of it)
1. IMP <=> N6-(1,2-Dicarboxyethyl)-AMP. GTP + IMP + L-Aspartate <=> GDP + Orthophosphate + N6-(1,2-Dicarboxyethyl)-AMP (R01135, EC 6.3.4.4). Catalysed by adenylosuccinate synthase: 128209471.
2. N6-(1,2-Dicarboxyethyl)-AMP <=> AMP. Reaction R01083.
3. AMP => ADP. ATP + AMP <=> 2 ADP (R00127, EC 2.7.4.3). Catalysed by adenylate kinase: 128229114; adenylate/nucleoside-diphosphate kinase: 128238609. Alternatively: Nucleoside triphosphate + AMP <=> NDP + ADP (R00333, EC 2.7.4.10). Catalysed by nucleoside-triphosphate--adenylate kinase: 128213699.
4. ADP <=> ATP. ATP + NDP <=> ADP + Nucleoside triphosphate (R00331, EC 2.7.4.6). Catalysed by nucleoside-diphosphate kinase: 128226509; adenylate/nucleoside-diphosphate kinase: 128238609.

Reaction sequence 34
1. 1D-myo-Inositol 1,3,4-trisphosphate <=> 1D-myo-Inositol 1,3,4,6-tetrakisphosphate. ATP + 1D-myo-Inositol 1,3,4-trisphosphate <=> ADP + 1D-myo-Inositol 1,3,4,6-tetrakisphosphate (R03429, EC 2.7.1.159). Catalysed by inositol-1,3,4-trisphosphate 5/6-kinase / inositol-tetrakisphosphate 1-kinase: 128209586.
2. 1D-myo-Inositol 1,3,4,6-tetrakisphosphate <=> 1D-myo-Inositol 1,3,4,5,6-pentakisphosphate. ATP + 1D-myo-Inositol 1,3,4,6-tetrakisphosphate <=> ADP + 1D-myo-Inositol 1,3,4,5,6-pentakisphosphate (R03478, EC 2.7.1.140). Catalysed by inositol-polyphosphate multikinase: 128205640.
3. 1D-myo-Inositol 1,3,4,5,6-pentakisphosphate <=> Phytic acid. Phytic acid + ADP <=> 1D-myo-Inositol 1,3,4,5,6-pentakisphosphate + ATP (R05202, EC 2.7.1.158). Catalysed by inositol-pentakisphosphate 2-kinase: 128217277.

Reaction sequence 35
1. (Gal)2 (GlcA)1 (Xyl)1 (Ser)1 <=> (Gal)2 (GalNAc)1 (GlcA)1 (Xyl)1 (Ser)1. UDP-N-acetyl-D-galactosamine + G00157 <=> UDP + G00158 (R05929, EC 2.4.1.174). Catalysed by chondroitin sulfate N-acetylgalactosaminyltransferase 1/2: 128225193.
2. (Gal)2 (GalNAc)1 (GlcA)1 (Xyl)1 (Ser)1 <=> (Gal)2 (GalNAc)1 (GlcA)2 (Xyl)1 (Ser)1. UDP-D-glucuronate + G00158 <=> UDP + G00159 (R05931, EC 2.4.1.226). Catalysed by chondroitin polymerizing factor: 128232169; chondroitin sulfate synthase: 128227466.
3. (Gal)2 (GalNAc)1 (GlcA)2 (Xyl)1 (Ser)1 <=> (Gal)2 (GalNAc)2 (GlcA)2 (Xyl)1 (Ser)1. UDP-N-acetyl-D-galactosamine + G00159 <=> UDP + G00160 (R05932, EC 2.4.1.175). Catalysed by chondroitin polymerizing factor: 128232169; chondroitin sulfate synthase: 128227466.

Reaction sequence 36
1. (Gal)2 (GlcA)1 (Xyl)1 (Ser)1 <=> (Gal)2 (GlcA)1 (GlcNAc)1 (Xyl)1 (Ser)1. UDP-N-acetyl-D-glucosamine + G00157 <=> UDP + G00162 (R05930, EC 2.4.1.223). Catalysed by alpha-1,4-N-acetylglucosaminyltransferase EXTL3: 128205503.
2. (Gal)2 (GlcA)1 (GlcNAc)1 (Xyl)1 (Ser)1 <=> (Gal)2 (GlcA)2 (GlcNAc)1 (Xyl)1 (Ser)1. UDP-D-glucuronate + G00162 <=> UDP + G00163 (R05935, EC 2.4.1.225). Catalysed by glucuronyl/N-acetylglucosaminyl transferase EXT1: 128205603; glucuronyl/N-acetylglucosaminyl transferase EXT2: 128238651.
3. (Gal)2 (GlcA)2 (GlcNAc)1 (Xyl)1 (Ser)1 <=> (Gal)2 (GlcA)2 (GlcNAc)2 (Xyl)1 (Ser)1. UDP-N-acetyl-D-glucosamine + G00163 <=> UDP + G00164 (R05936, EC 2.4.1.224). Catalysed by alpha-1,4-N-acetylglucosaminyltransferase EXTL3: 128205503.

Reaction sequence 37
1. Triacylglycerol <=> 1,2-Diacyl-sn-glycerol. Triacylglycerol + H2O <=> 1,2-Diacyl-sn-glycerol + Fatty acid (R02250, EC 3.1.1.3). Catalysed by bile salt-stimulated lipase: 128237532; pancreatic triacylglycerol lipase: 128212980; pancreatic lipase-related protein 1: 128213231, 128215017; pancreatic lipase-related protein 2: 128214495; pancreatic lipase-related protein 3: 128215104; gastric triacylglycerol lipase: 128245927; patatin-like phospholipase domain-containing protein 2: 128231861.
2. 1,2-Diacyl-sn-glycerol <=> 1-Acylglycerol. 1,2-Diacyl-sn-glycerol + H2O <=> 1-Acylglycerol + Fatty acid (R02687, EC 3.1.1.3). Catalysed by bile salt-stimulated lipase: 128237532; pancreatic triacylglycerol lipase: 128212980; pancreatic lipase-related protein 1: 128213231, 128215017; pancreatic lipase-related protein 2: 128214495; pancreatic lipase-related protein 3: 128215104; gastric triacylglycerol lipase: 128245927; patatin-like phospholipase domain-containing protein 2: 128231861.
3. 1-Acylglycerol <=> Glycerol. 1-Acylglycerol + H2O <=> Glycerol + Fatty acid (R01351, EC 3.1.1.23). Catalysed by acylglycerol lipase: 128217804; abhydrolase domain-containing protein 16A: 128224444.

Reaction sequence 38 (genes listed for only part of it)
1. Palmitoyl-CoA <=> 3-Dehydrosphinganine. Reaction R01281.
2. 3-Dehydrosphinganine <=> Sphinganine. Sphinganine + NADP+ <=> 3-Dehydrosphinganine + NADPH + H+ (R02978, EC 1.1.1.102). Catalysed by 3-dehydrosphinganine reductase: 128242270.
3. Sphinganine <=> Dihydroceramide. Acyl-CoA + Sphinganine <=> CoA + Dihydroceramide (R06517, EC 2.3.1.297). Catalysed by very-long-chain ceramide synthase: 128233782.
4. Dihydroceramide <=> N-Acylsphingosine. Reaction R06519.
5. N-Acylsphingosine <=> Sphingosine. N-Acylsphingosine + H2O <=> Fatty acid + Sphingosine (R01494, EC 3.5.1.23). Catalysed by neutral ceramidase: 128205311.

Reaction sequence 39
1. Propanoyl-CoA <=> (S)-Methylmalonyl-CoA. ATP + Propanoyl-CoA + HCO3- <=> ADP + Orthophosphate + (S)-Methylmalonyl-CoA (R01859, EC 6.4.1.3). Catalysed by propionyl-CoA carboxylase alpha subunit: 128219863; propionyl-CoA carboxylase beta subunit: 128219598.
2. (S)-Methylmalonyl-CoA <=> (R)-Methylmalonyl-CoA. (R)-Methylmalonyl-CoA <=> (S)-Methylmalonyl-CoA (R02765, EC 5.1.99.1). Catalysed by methylmalonyl-CoA/ethylmalonyl-CoA epimerase: 128229258.
3. (R)-Methylmalonyl-CoA <=> Succinyl-CoA (R00833, EC 5.4.99.2). Catalysed by methylmalonyl-CoA mutase: 128232327.

Reaction sequence 40
1. alpha-D-Glucose <=> alpha-D-Glucose 6-phosphate. Reaction R01786 (128211358, 128236982, 128238654), as in step 1 of reaction sequence 6.
2. alpha-D-Glucose 6-phosphate <=> D-Glucose 1-phosphate. D-Glucose 1-phosphate <=> alpha-D-Glucose 6-phosphate (R00959, EC 5.4.2.2). Catalysed by phosphoglucomutase: 128214757; phosphoglucomutase / phosphopentomutase: 128227938.
3. D-Glucose 1-phosphate <=> UDP-glucose. UTP + D-Glucose 1-phosphate <=> Diphosphate + UDP-glucose (R00289, EC 2.7.7.9). Catalysed by UTP--glucose-1-phosphate uridylyltransferase: 128207281.

Reaction sequence 41
1. Choline <=> Betaine aldehyde. Choline + Acceptor <=> Betaine aldehyde + Reduced acceptor (R01025, EC 1.1.99.1). Catalysed by choline dehydrogenase: 128242779.
2. Betaine aldehyde <=> Betaine. Betaine aldehyde + NAD+ + H2O <=> Betaine + NADH + 2 H+ (R02565, EC 1.2.1.8). Catalysed by aldehyde dehydrogenase family 7 member A1: 128228762. Alternatively: Betaine aldehyde + NADP+ + H2O <=> Betaine + NADPH + 2 H+ (R02566, EC 1.2.1.8). Catalysed by aldehyde dehydrogenase family 7 member A1: 128228762.

Reaction sequence 42
1. Choline <=> Choline phosphate. ATP + Choline <=> ADP + Choline phosphate (R01021, EC 2.7.1.32). Catalysed by choline/ethanolamine kinase: 128230262.
2. Choline phosphate <=> CDP-choline. CTP + Choline phosphate <=> Diphosphate + CDP-choline (R01890, EC 2.7.7.15). Catalysed by choline-phosphate cytidylyltransferase: 128219407.
3. CDP-choline <=> Phosphatidylcholine. CDP-choline + 1,2-Diacyl-sn-glycerol <=> CMP + Phosphatidylcholine (R01321, EC 2.7.8.2). Catalysed by choline/ethanolamine phosphotransferase: 128231679.

Reaction sequence 43
1. Phosphatidylethanolamine <=> Phosphatidyl-N-methylethanolamine. S-Adenosyl-L-methionine + Phosphatidylethanolamine <=> S-Adenosyl-L-homocysteine + Phosphatidyl-N-methylethanolamine (R02056, EC 2.1.1.17). Catalysed by phosphatidylethanolamine/phosphatidyl-N-methylethanolamine N-methyltransferase: 128222240.
2. Phosphatidyl-N-methylethanolamine <=> Phosphatidyl-N-dimethylethanolamine. S-Adenosyl-L-methionine + Phosphatidyl-N-methylethanolamine <=> S-Adenosyl-L-homocysteine + Phosphatidyl-N-dimethylethanolamine (R03424, EC 2.1.1.71). Catalysed by phosphatidylethanolamine/phosphatidyl-N-methylethanolamine N-methyltransferase: 128222240.
3. Phosphatidyl-N-dimethylethanolamine <=> Phosphatidylcholine. S-Adenosyl-L-methionine + Phosphatidyl-N-dimethylethanolamine <=> S-Adenosyl-L-homocysteine + Phosphatidylcholine (R01320, EC 2.1.1.71). Catalysed by phosphatidylethanolamine/phosphatidyl-N-methylethanolamine N-methyltransferase: 128222240.

Reaction sequence 44 (genes listed for only part of it)
1. D-Glucose 1-phosphate <=> UDP-glucose. Reaction R00289 (128207281), as in step 3 of reaction sequence 40.
2. UDP-glucose <=> Amylose. UDP-glucose + Amylose <=> UDP + Amylose (R00292, EC 2.4.1.11, 2.4.1.242). Catalysed by glycogenin: 128220655.
3. From the substrate of step 1: D-Glucose 1-phosphate <=> ADP-glucose. Reaction R00948.
4. ADP-glucose <=> Amylose. Reaction R02421.
5. Amylose <=> Starch (R02110, EC 2.4.1.18). Catalysed by 1,4-alpha-glucan branching enzyme: 128231402.

Reaction sequence 45
1. Octanoyl-[acp] <=> [Glycine cleavage system H]-N6-octanoyl-L-lysine. Octanoyl-[acp] + Glycine cleavage system H <=> [Glycine cleavage system H]-N6-octanoyl-L-lysine + Acyl-carrier protein (R12428, EC 2.3.1.181). Catalysed by lipoyl(octanoyl) transferase 2: 128220626.
2. [Glycine cleavage system H]-N6-octanoyl-L-lysine <=> Dihydrolipoylprotein. [Glycine cleavage system H]-N6-octanoyl-L-lysine + [Fe-S] cluster scaffold protein carrying a [4Fe-4S]2+ cluster + 2 S-Adenosyl-L-methionine + 2 Reduced [2Fe-2S] ferredoxin + 8 H+ <=> Dihydrolipoylprotein + [Fe-S] cluster scaffold protein + 2 Hydrogen sulfide + 4 Fe2+ + 2 L-Methionine + 2 5'-Deoxyadenosine + 2 Oxidized [2Fe-2S] ferredoxin (R12424, EC 2.8.1.8). Catalysed by lipoyl synthase: 128226758.
3. Dihydrolipoylprotein <=> Enzyme N6-(dihydrolipoyl)lysine. Dihydrolipoylprotein + Lipoyl-carrier protein E2 <=> Glycine cleavage system H + Enzyme N6-(dihydrolipoyl)lysine (R12432, EC 2.3.1.204). Catalysed by lipoyltransferase 1: 128232723.

This pathway is Metabolic pathways - Mya arenaria (softshell).
KEGG pathway maea01100
